1896981.0 (lanl/friendlyNets): Nicotinate and nicotinamide metabolism
Organism: Clostridium sp. 28_17
4 reactions and 1 gene.
The model file names no subsystems; reactions are grouped by the subsystem or pathway that their identifiers have in BiGG, VMH, KEGG or MetaCyc, so a group may be only a fragment of its pathway.

1. N-Ribosylnicotinamide:orthophosphate ribosyltransferase (rxn01646_c0), EC 2.4.2.1
   N-Ribosylnicotinamide + Phosphate <-> Nicotinamide + H+ + Ribose 1-phosphate  (cytosol)
   Genes: OKZ61820.1

2. Nicotinate D-ribonucleoside:orthophosphate ribosyltransferase (rxn01647_c0), EC 2.4.2.1
   Nicotinate D-ribonucleoside + Phosphate <-> Niacin + H+ + Ribose 1-phosphate  (cytosol)
   Genes: OKZ61820.1

3. NADP+ 2'-phosphohydrolase (rxn00088_c0), EC 3.1.3.-, 3.1.3.2
   H2O + NADP -> NAD + Phosphate  (cytosol)

4. ATP:beta-D-ribosylnicotinate 5-phosphotransferase (rxn02401_c0), EC 2.7.1.173, 2.7.1.22
   ATP + Nicotinate D-ribonucleoside -> ADP + H+ + Nicotinate ribonucleotide  (cytosol)